A KEGG organism pathway
Organism: Psychrobacter sp. P2G3 (Prokaryotes > Bacteria > other Gammaproteobacteria > Psychrobacter)
The steps and any description are KEGG's general ones. This genome's genes are matched to them by orthology.

[Reaction sequence 1]
Step 1: Pantothenate => D-4'-Phosphopantothenate. ATP + Pantothenate <=> ADP + D-4'-Phosphopantothenate (R03018, EC 2.7.1.33). Catalysed by type III pantothenate kinase: AK823_02025.
Step 2: D-4'-Phosphopantothenate => (R)-4'-Phosphopantothenoyl-L-cysteine. CTP + D-4'-Phosphopantothenate + L-Cysteine <=> CMP + Diphosphate + (R)-4'-Phosphopantothenoyl-L-cysteine (R04231, EC 6.3.2.5). Catalysed by phosphopantothenoylcysteine decarboxylase / phosphopantothenate---cysteine ligase: AK823_11675.
Step 3: (R)-4'-Phosphopantothenoyl-L-cysteine => Pantetheine 4'-phosphate. (R)-4'-Phosphopantothenoyl-L-cysteine <=> Pantetheine 4'-phosphate + CO2 (R03269, EC 4.1.1.36). Catalysed by phosphopantothenoylcysteine decarboxylase / phosphopantothenate---cysteine ligase: AK823_11675.
Step 4: Pantetheine 4'-phosphate <=> Dephospho-CoA. ATP + Pantetheine 4'-phosphate <=> Diphosphate + Dephospho-CoA (R03035, EC 2.7.7.3). Catalysed by pantetheine-phosphate adenylyltransferase: AK823_02100.
Step 5: Dephospho-CoA => CoA. ATP + Dephospho-CoA <=> ADP + CoA (R00130, EC 2.7.1.24). Catalysed by dephospho-CoA kinase: coaE (AK823_00360).

[Reaction sequence 2 (genes listed for only part of it)]
Step 1: L-Valine <=> 3-Methyl-2-oxobutanoic acid. L-Valine + 2-Oxoglutarate <=> 3-Methyl-2-oxobutanoic acid + L-Glutamate (R01214, EC 2.6.1.42). Catalysed by branched-chain amino acid aminotransferase: AK823_06460.
Step 2: 3-Methyl-2-oxobutanoic acid => 2-Dehydropantoate. 5,10-Methylenetetrahydrofolate + 3-Methyl-2-oxobutanoic acid + H2O <=> Tetrahydrofolate + 2-Dehydropantoate (R01226, EC 2.1.2.11). Catalysed by 3-methyl-2-oxobutanoate hydroxymethyltransferase: panB (AK823_00750).
Step 3: 2-Dehydropantoate <=> (R)-Pantoate. Reaction R02472. No gene is listed for this step.
Step 4: New starting compound: L-Aspartate => beta-Alanine. L-Aspartate <=> beta-Alanine + CO2 (R00489, EC 4.1.1.11). Catalysed by aspartate 1-decarboxylase: AK823_01065.
Step 5: (R)-Pantoate + beta-Alanine => Pantothenate. ATP + (R)-Pantoate + beta-Alanine <=> AMP + Diphosphate + Pantothenate (R02473, EC 6.3.2.1). Catalysed by pantoate--beta-alanine ligase: panC (AK823_00755).

[Further reactions]
* 3-Aminopropanal => beta-Alanine. 3-Aminopropanal + NAD+ + H2O <=> beta-Alanine + NADH + H+ (R00904, EC 1.2.1.3). Catalysed by aldehyde dehydrogenase (NAD+): AK823_05680.
* Pantetheine 4'-phosphate <=> Dephospho-CoA. Dephospho-CoA + H2O <=> Pantetheine 4'-phosphate + AMP (R03036, EC 3.6.1.9). Catalysed by nucleoside triphosphate diphosphatase: AK823_00730.
* CoA + Apo-[acyl-carrier protein] => Acyl-carrier protein + Adenosine 3',5'-bisphosphate. CoA + Apo-[acyl-carrier protein] <=> Adenosine 3',5'-bisphosphate + Acyl-carrier protein (R01625, EC 2.7.8.-). Catalysed by 4'-phosphopantetheinyl transferase: AK823_05770.
* Pyruvate => (S)-2-Acetolactate. (S)-2-Acetolactate + CO2 <=> 2 Pyruvate (R00226, EC 2.2.1.6). Catalysed by acetolactate synthase I/II/III large subunit: AK823_03095, AK823_04850, AK823_06785; acetolactate synthase I/III small subunit: AK823_03100.
* (S)-2-Acetolactate => (R)-2,3-Dihydroxy-3-methylbutanoate. (R)-2,3-Dihydroxy-3-methylbutanoate + NADP+ <=> (S)-2-Acetolactate + NADPH + H+ (R04439, EC 1.1.1.86). Catalysed by ketol-acid reductoisomerase: AK823_03105.
* (R)-2,3-Dihydroxy-3-methylbutanoate => 3-Methyl-2-oxobutanoic acid. (R)-2,3-Dihydroxy-3-methylbutanoate <=> 3-Methyl-2-oxobutanoic acid + H2O (R04441, EC 4.2.1.9). Catalysed by dihydroxy-acid dehydratase: AK823_07960.
* Pantetheine => Pantetheine 4'-phosphate. ATP + Pantetheine <=> ADP + Pantetheine 4'-phosphate (R02971, EC 2.7.1.33). Catalysed by type III pantothenate kinase: AK823_02025.
* N-((R)-Pantothenoyl)-L-cysteine => (R)-4'-Phosphopantothenoyl-L-cysteine. ATP + N-((R)-Pantothenoyl)-L-cysteine <=> ADP + (R)-4'-Phosphopantothenoyl-L-cysteine (R04391, EC 2.7.1.33). Catalysed by type III pantothenate kinase: AK823_02025.

Name of this pathway: Pantothenate and CoA biosynthesis - Psychrobacter sp. P2G3
KEGG pathway pspg00770
Class: Metabolism > Metabolism of cofactors and vitamins

[Modules complete in this genome]
* Valine/isoleucine biosynthesis, pyruvate => valine / 2-oxobutanoate => isoleucine (M00019)
* Coenzyme A biosynthesis, pantothenate => CoA (M00120)
